Primary amine metabolism in Salmonella enterica subsp enterica serovar Agona str 26 F 98
Subsystem of AGORA2 Salmonella enterica subsp enterica serovar Agona str 26 F 98, a genome-scale metabolic model of Salmonella enterica subsp enterica serovar Agona str 26 F 98, version 2.01. It holds 3 reactions and 3 genes.

reaction | equation | compartment | EC | gene rule | PMID
Octopamine hydro-lyase (deaminating) | p-Hydroxyphenylethanolamine <-> (4-hydroxyphenyl)acetaldehyde + Ammonium | cytosol | - | WP_001530644.1 or SA26_RS14960 | -
NADH:trimethylamine-N-oxide oxidoreductase, irreversible | FAD + H2O + trimethylamine -> FADH2 + H+ + Trimethylamine N-oxide | cytosol | - | SA26_RS26185 | -
NADH:trimethylamine-N-oxide oxidorductase, irreversible | 2 H+ + NADH + Trimethylamine N-oxide -> H2O + NAD+ + trimethylamine | cytosol | - | SA26_RS26185 | -

Genes: SA26_RS26185, WP_001530644.1, SA26_RS14960